One subsystem of Lreu_ca_gp_0531 (Lactobacillus_reuteri_MM41A_GEM), a genome-scale metabolic model of Limosilactobacillus reuteri: 7 reactions and 4 genes.
The model file names no subsystems; reactions are grouped by the subsystem or pathway that their identifiers have in BiGG, VMH, KEGG or MetaCyc, so a group may be only a fragment of its pathway.

1. Hydroxymethylglutaryl CoA reductase (ir), EC 1.1.1.34
   2 H+ + Hydroxymethylglutaryl CoA C27H39N7O20P3S + 2 NADPH => CoA + R Mevalonate + 2 NADP+  (cytosol)
   Genes: G_MBLCLPDI_00223

2. Mevalonate kinase  atp, EC 2.7.1.36
   ATP + R Mevalonate => R 5 Phosphomevalonate + ADP + H+  (cytosol)
   Genes: G_MBLCLPDI_01002

3. Phosphomevalonate kinase, EC 2.7.4.2
   R 5 Phosphomevalonate + ATP => R 5 Diphosphomevalonate + ADP  (cytosol)
   Genes: G_MBLCLPDI_01000

4. Diphosphomevalonate decarboxylase, EC 4.1.1.33
   R 5 Diphosphomevalonate + ATP => ADP + CO2 + Isopentenyl diphosphate + Phosphate  (cytosol)
   Genes: G_MBLCLPDI_01001

5. Mevalonate kinase  ctp, EC 2.7.1.36
   CTP + R Mevalonate => R 5 Phosphomevalonate + CDP + H+  (cytosol)
   Genes: G_MBLCLPDI_01002

6. Mevalonate kinase  gtp, EC 2.7.1.36
   GTP + R Mevalonate => R 5 Phosphomevalonate + GDP + H+  (cytosol)
   Genes: G_MBLCLPDI_01002

7. Mevalonate kinase  utp, EC 2.7.1.36
   R Mevalonate + UTP => R 5 Phosphomevalonate + H+ + UDP  (cytosol)
   Genes: G_MBLCLPDI_01002

Subsystem: Sterol Biosynthesis